SLIME pseudo reaction in an organism or community that the file does not name (part 1 of 2)
Subsystem of Model Exported from COBRA Toolbox (emilpaulitz/PCM), a genome-scale metabolic model of an organism or community that the file does not name. It holds 210 reactions.

reaction | equation | compartment | EC | gene rule | PMID
SLIMEr_52: SLIME reaction | [FA0101] FA 16:0 [outerChloroplastEnvelopeMembrane] -> FA 16:0 chain [chloroplast] + fatty acid backbone [chloroplast] | several | - | - | -
SLIMEr_1639: SLIME reaction [lipid pseudoreaction - chain] | FA 16:0 chain + FA 16:1(7Z) chain + FA 16:2(7Z,10Z) chain + FA 16:3(7Z,10Z,13Z) chain + FA 18:0 chain + FA 18:1(9Z) chain + FA 18:2(9Z,12Z) chain + FA 18:3(9Z,12Z,15Z) chain + Chlorophyll-a chain + Chlorophyll-b chain + Phytyl chain -> Lipid chain | chloroplast | - | - | -
SLIMEr_1640: SLIME reaction [merge] | Lipid backbone + Lipid chain -> Lipid | chloroplast | - | - | -
SLIMEr_1638: SLIME reaction [lipid pseudoreaction - backbone] | CDP-DG C34 backbone + Chlorophyll backbone + DG backbone + DGDG backbone + fatty acid backbone + LPA backbone + MGDG backbone + MGMG backbone + PA backbone + PC backbone + PG backbone + PGP backbone + SQDG backbone + TG backbone -> Lipid backbone | chloroplast | - | - | -
SLIMEr_56: SLIME reaction | [FA0101] FA 18:0 [outerChloroplastEnvelopeMembrane] -> FA 18:0 chain [chloroplast] + fatty acid backbone [chloroplast] | several | - | - | -
SLIMEr_59: SLIME reaction | [FA0101] FA 18:1(9Z) [outerChloroplastEnvelopeMembrane] -> FA 18:1(9Z) chain [chloroplast] + fatty acid backbone [chloroplast] | several | - | - | -
SLIMEr_331: SLIME reaction | [GL0201] DG(16:0/16:0) [chloroplastMembrane] -> 2 FA 16:0 chain [chloroplast] + DG backbone [chloroplast] | several | - | - | -
SLIMEr_411: SLIME reaction | DG backbone + DG backbone + DG backbone -> DG backbone | chloroplast | - | - | -
SLIMEr_403: SLIME reaction | [GL0201] DG(18:1(9Z)/16:0), prokaryotic [chloroplastMembrane] -> FA 16:0 chain [chloroplast] + FA 18:1(9Z) chain [chloroplast] + DG backbone [chloroplast] | several | - | - | -
SLIMEr_690: SLIME reaction | [GP1005] LPA(16:0/0:0) [chloroplastMembrane] -> FA 16:0 chain [chloroplast] + LPA backbone [chloroplast] | several | - | - | -
SLIMEr_704: SLIME reaction | [GP1005] LPA(18:1(9Z)/0:0), prokaryotic [chloroplastMembrane] -> FA 18:1(9Z) chain [chloroplast] + LPA backbone [chloroplast] | several | - | - | -
SLIMEr_806: SLIME reaction | [GP1001] PA(16:0/16:0) [chloroplastMembrane] -> 2 FA 16:0 chain [chloroplast] + PA backbone [chloroplast] | several | - | - | -
SLIMEr_870: SLIME reaction | PA backbone + PA backbone + PA backbone -> PA backbone | chloroplast | - | - | -
SLIMEr_1633: SLIME reaction | [GP1001] PA(18:1(9Z)/16:0), prokaryotic [chloroplastMembrane] -> FA 16:0 chain [chloroplast] + FA 18:1(9Z) chain [chloroplast] + PA backbone [chloroplast] | several | - | - | -
SLIMEr_1635: SLIME reaction | [GP0101] PC(16:0/18:2(9Z,12Z)) [outerChloroplastEnvelopeMembrane] -> FA 16:0 chain [chloroplast] + FA 18:2(9Z,12Z) chain [chloroplast] + PC backbone [chloroplast] | several | - | - | -
SLIMEr_908: SLIME reaction | PC backbone + PC backbone -> PC backbone | chloroplast | - | - | -
SLIMEr_1636: SLIME reaction | [GP0101] PC(18:1(9Z)_18:2(9Z,12Z)) [outerChloroplastEnvelopeMembrane] -> FA 18:1(9Z) chain [chloroplast] + FA 18:2(9Z,12Z) chain [chloroplast] + PC backbone [chloroplast] | several | - | - | -
SLIMEr_1637: SLIME reaction | [GP0101] PC(18:2(9Z,12Z)/18:2(9Z,12Z)) [outerChloroplastEnvelopeMembrane] -> 2 FA 18:2(9Z,12Z) chain [chloroplast] + PC backbone [chloroplast] | several | - | - | -
SLIMEr_1634: SLIME reaction | [GP1001] PA(16:0/18:2(9Z,12Z)), eukaryotic [chloroplastMembrane] -> FA 16:0 chain [chloroplast] + FA 18:2(9Z,12Z) chain [chloroplast] + PA backbone [chloroplast] | several | - | - | -
SLIMEr_821: SLIME reaction | [GP1001] PA(18:1(9Z)_18:2(9Z,12Z)) [chloroplastMembrane] -> FA 18:1(9Z) chain [chloroplast] + FA 18:2(9Z,12Z) chain [chloroplast] + PA backbone [chloroplast] | several | - | - | -
SLIMEr_824: SLIME reaction | [GP1001] PA(18:2(9Z,12Z)/18:2(9Z,12Z)) [chloroplastMembrane] -> 2 FA 18:2(9Z,12Z) chain [chloroplast] + PA backbone [chloroplast] | several | - | - | -
SLIMEr_399: SLIME reaction | [GL0201] DG(16:0/18:2(9Z,12Z)), eukaryotic [chloroplastMembrane] -> FA 16:0 chain [chloroplast] + FA 18:2(9Z,12Z) chain [chloroplast] + DG backbone [chloroplast] | several | - | - | -
SLIMEr_345: SLIME reaction | [GL0201] DG(18:1(9Z)_18:2(9Z,12Z)) [chloroplastMembrane] -> FA 18:1(9Z) chain [chloroplast] + FA 18:2(9Z,12Z) chain [chloroplast] + DG backbone [chloroplast] | several | - | - | -
SLIMEr_348: SLIME reaction | [GL0201] DG(18:2(9Z,12Z)/18:2(9Z,12Z)) [chloroplastMembrane] -> 2 FA 18:2(9Z,12Z) chain [chloroplast] + DG backbone [chloroplast] | several | - | - | -
SLIMEr_770: SLIME reaction | [GL0501] MGDG(16:0/16:0) [chloroplastMembrane] -> 2 FA 16:0 chain [chloroplast] + MGDG C32 backbone [chloroplast] | several | - | - | -
SLIMEr_798: SLIME reaction | MGDG C32 backbone + MGDG C34 backbone + MGDG C36 backbone -> MGDG backbone | chloroplast | - | - | -
SLIMEr_771: SLIME reaction | [GL0501] MGDG(16:0/16:1(7Z)) [chloroplastMembrane] -> FA 16:0 chain [chloroplast] + FA 16:1(7Z) chain [chloroplast] + MGDG C32 backbone [chloroplast] | several | - | - | -
SLIMEr_772: SLIME reaction | [GL0501] MGDG(16:1(7Z)/16:1(7Z)) [chloroplastMembrane] -> 2 FA 16:1(7Z) chain [chloroplast] + MGDG C32 backbone [chloroplast] | several | - | - | -
SLIMEr_773: SLIME reaction | [GL0501] MGDG(16:0/16:2(7Z,10Z)) [chloroplastMembrane] -> FA 16:0 chain [chloroplast] + FA 16:2(7Z,10Z) chain [chloroplast] + MGDG C32 backbone [chloroplast] | several | - | - | -
SLIMEr_774: SLIME reaction | [GL0501] MGDG(16:1(7Z)/16:2(7Z,10Z)) [chloroplastMembrane] -> FA 16:1(7Z) chain [chloroplast] + FA 16:2(7Z,10Z) chain [chloroplast] + MGDG C32 backbone [chloroplast] | several | - | - | -
SLIMEr_775: SLIME reaction | [GL0501] MGDG(16:0/16:3(7Z,10Z,13Z)) [chloroplastMembrane] -> FA 16:0 chain [chloroplast] + FA 16:3(7Z,10Z,13Z) chain [chloroplast] + MGDG C32 backbone [chloroplast] | several | - | - | -
SLIMEr_776: SLIME reaction | [GL0501] MGDG(16:2(7Z,10Z)/16:2(7Z,10Z)) [chloroplastMembrane] -> 2 FA 16:2(7Z,10Z) chain [chloroplast] + MGDG C32 backbone [chloroplast] | several | - | - | -
SLIMEr_777: SLIME reaction | [GL0501] MGDG(16:2(7Z,10Z)/16:3(7Z,10Z,13Z)) [chloroplastMembrane] -> FA 16:2(7Z,10Z) chain [chloroplast] + FA 16:3(7Z,10Z,13Z) chain [chloroplast] + MGDG C32 backbone [chloroplast] | several | - | - | -
SLIMEr_787: SLIME reaction | [GL0501] MGDG(18:1(9Z)/16:0), prokaryotic [chloroplastMembrane] -> FA 16:0 chain [chloroplast] + FA 18:1(9Z) chain [chloroplast] + MGDG C34 backbone [chloroplast] | several | - | - | -
SLIMEr_788: SLIME reaction | [GL0501] MGDG(18:1(9Z)/16:1(7Z)), prokaryotic [chloroplastMembrane] -> FA 16:1(7Z) chain [chloroplast] + FA 18:1(9Z) chain [chloroplast] + MGDG C34 backbone [chloroplast] | several | - | - | -
SLIMEr_789: SLIME reaction | [GL0501] MGDG(18:0/16:2(7Z,10Z)), prokaryotic [chloroplastMembrane] -> FA 16:2(7Z,10Z) chain [chloroplast] + FA 18:0 chain [chloroplast] + MGDG C34 backbone [chloroplast] | several | - | - | -
SLIMEr_790: SLIME reaction | [GL0501] MGDG(18:2(9Z,12Z)/16:1(7Z)), prokaryotic [chloroplastMembrane] -> FA 16:1(7Z) chain [chloroplast] + FA 18:2(9Z,12Z) chain [chloroplast] + MGDG C34 backbone [chloroplast] | several | - | - | -
SLIMEr_791: SLIME reaction | [GL0501] MGDG(18:1(9Z)/16:2(7Z,10Z)), prokaryotic [chloroplastMembrane] -> FA 16:2(7Z,10Z) chain [chloroplast] + FA 18:1(9Z) chain [chloroplast] + MGDG C34 backbone [chloroplast] | several | - | - | -
SLIMEr_792: SLIME reaction | [GL0501] MGDG(18:0/16:3(7Z,10Z,13Z)), prokaryotic [chloroplastMembrane] -> FA 16:3(7Z,10Z,13Z) chain [chloroplast] + FA 18:0 chain [chloroplast] + MGDG C34 backbone [chloroplast] | several | - | - | -
SLIMEr_793: SLIME reaction | [GL0501] MGDG(18:2(9Z,12Z)/16:2(7Z,10Z)), prokaryotic [chloroplastMembrane] -> FA 16:2(7Z,10Z) chain [chloroplast] + FA 18:2(9Z,12Z) chain [chloroplast] + MGDG C34 backbone [chloroplast] | several | - | - | -
SLIMEr_794: SLIME reaction | [GL0501] MGDG(18:1(9Z)/16:3(7Z,10Z,13Z)), prokaryotic [chloroplastMembrane] -> FA 16:3(7Z,10Z,13Z) chain [chloroplast] + FA 18:1(9Z) chain [chloroplast] + MGDG C34 backbone [chloroplast] | several | - | - | -
SLIMEr_795: SLIME reaction | [GL0501] MGDG(18:2(9Z,12Z)/16:3(7Z,10Z,13Z)), prokaryotic [chloroplastMembrane] -> FA 16:3(7Z,10Z,13Z) chain [chloroplast] + FA 18:2(9Z,12Z) chain [chloroplast] + MGDG C34 backbone [chloroplast] | several | - | - | -
SLIMEr_796: SLIME reaction | [GL0501] MGDG(18:3(9Z,12Z,15Z)/16:2(7Z,10Z)), prokaryotic [chloroplastMembrane] -> FA 16:2(7Z,10Z) chain [chloroplast] + FA 18:3(9Z,12Z,15Z) chain [chloroplast] + MGDG C34 backbone [chloroplast] | several | - | - | -
SLIMEr_797: SLIME reaction | [GL0501] MGDG(18:3(9Z,12Z,15Z)/16:3(7Z,10Z,13Z)), prokaryotic [chloroplastMembrane] -> FA 16:3(7Z,10Z,13Z) chain [chloroplast] + FA 18:3(9Z,12Z,15Z) chain [chloroplast] + MGDG C34 backbone [chloroplast] | several | - | - | -
SLIMEr_778: SLIME reaction | [GL0501] MGDG(18:0/18:2(9Z,12Z)) [chloroplastMembrane] -> FA 18:0 chain [chloroplast] + FA 18:2(9Z,12Z) chain [chloroplast] + MGDG C36 backbone [chloroplast] | several | - | - | -
SLIMEr_779: SLIME reaction | [GL0501] MGDG(18:0/18:3(9Z,12Z,15Z)) [chloroplastMembrane] -> FA 18:0 chain [chloroplast] + FA 18:3(9Z,12Z,15Z) chain [chloroplast] + MGDG C36 backbone [chloroplast] | several | - | - | -
SLIMEr_780: SLIME reaction | [GL0501] MGDG(18:1(9Z)/18:2(9Z,12Z)) [chloroplastMembrane] -> FA 18:1(9Z) chain [chloroplast] + FA 18:2(9Z,12Z) chain [chloroplast] + MGDG C36 backbone [chloroplast] | several | - | - | -
SLIMEr_781: SLIME reaction | [GL0501] MGDG(18:1(9Z)/18:3(9Z,12Z,15Z)) [chloroplastMembrane] -> FA 18:1(9Z) chain [chloroplast] + FA 18:3(9Z,12Z,15Z) chain [chloroplast] + MGDG C36 backbone [chloroplast] | several | - | - | -
SLIMEr_782: SLIME reaction | [GL0501] MGDG(18:2(9Z,12Z)/18:2(9Z,12Z)) [chloroplastMembrane] -> 2 FA 18:2(9Z,12Z) chain [chloroplast] + MGDG C36 backbone [chloroplast] | several | - | - | -
SLIMEr_783: SLIME reaction | [GL0501] MGDG(18:2(9Z,12Z)_18:3(9Z,12Z,15Z)) [chloroplastMembrane] -> FA 18:2(9Z,12Z) chain [chloroplast] + FA 18:3(9Z,12Z,15Z) chain [chloroplast] + MGDG C36 backbone [chloroplast] | several | - | - | -
SLIMEr_784: SLIME reaction | [GL0501] MGDG(18:3(9Z,12Z,15Z)/18:3(9Z,12Z,15Z)) [chloroplastMembrane] -> 2 FA 18:3(9Z,12Z,15Z) chain [chloroplast] + MGDG C36 backbone [chloroplast] | several | - | - | -
SLIMEr_785: SLIME reaction | [GL0501] MGDG(16:0/18:2(9Z,12Z)), eukaryotic [chloroplastMembrane] -> FA 16:0 chain [chloroplast] + FA 18:2(9Z,12Z) chain [chloroplast] + MGDG C34 backbone [chloroplast] | several | - | - | -
SLIMEr_786: SLIME reaction | [GL0501] MGDG(16:0/18:3(9Z,12Z,15Z)), eukaryotic [chloroplastMembrane] -> FA 16:0 chain [chloroplast] + FA 18:3(9Z,12Z,15Z) chain [chloroplast] + MGDG C34 backbone [chloroplast] | several | - | - | -
SLIMEr_412: SLIME reaction | [GL0501] DGDG(16:0/16:0) [chloroplastMembrane] -> 2 FA 16:0 chain [chloroplast] + DGDG C32 backbone [chloroplast] | several | - | - | -
SLIMEr_456: SLIME reaction | DGDG C32 backbone + DGDG C34 backbone + DGDG C36 backbone -> DGDG backbone | chloroplast | - | - | -
SLIMEr_414: SLIME reaction | [GL0501] DGDG(16:0_16:1(7Z)) [chloroplastMembrane] -> FA 16:0 chain [chloroplast] + FA 16:1(7Z) chain [chloroplast] + DGDG C32 backbone [chloroplast] | several | - | - | -
SLIMEr_416: SLIME reaction | [GL0501] DGDG(16:1(7Z)/16:1(7Z)) [chloroplastMembrane] -> 2 FA 16:1(7Z) chain [chloroplast] + DGDG C32 backbone [chloroplast] | several | - | - | -
SLIMEr_418: SLIME reaction | [GL0501] DGDG(16:1(7Z)_16:2(7Z,10Z)) [chloroplastMembrane] -> FA 16:1(7Z) chain [chloroplast] + FA 16:2(7Z,10Z) chain [chloroplast] + DGDG C32 backbone [chloroplast] | several | - | - | -
SLIMEr_420: SLIME reaction | [GL0501] DGDG(16:2(7Z,10Z)/16:2(7Z,10Z)) [chloroplastMembrane] -> 2 FA 16:2(7Z,10Z) chain [chloroplast] + DGDG C32 backbone [chloroplast] | several | - | - | -
SLIMEr_422: SLIME reaction | [GL0501] DGDG(16:2(7Z,10Z)/16:3(7Z,10Z,13Z)) [chloroplastMembrane] -> FA 16:2(7Z,10Z) chain [chloroplast] + FA 16:3(7Z,10Z,13Z) chain [chloroplast] + DGDG C32 backbone [chloroplast] | several | - | - | -
SLIMEr_424: SLIME reaction | [GL0501] DGDG(18:1(9Z)_18:2(9Z,12Z)) [chloroplastMembrane] -> FA 18:1(9Z) chain [chloroplast] + FA 18:2(9Z,12Z) chain [chloroplast] + DGDG C36 backbone [chloroplast] | several | - | - | -
SLIMEr_426: SLIME reaction | [GL0501] DGDG(18:2(9Z,12Z)/18:2(9Z,12Z)) [chloroplastMembrane] -> 2 FA 18:2(9Z,12Z) chain [chloroplast] + DGDG C36 backbone [chloroplast] | several | - | - | -
SLIMEr_428: SLIME reaction | [GL0501] DGDG(18:2(9Z,12Z)_18:3(9Z,12Z,15Z)) [chloroplastMembrane] -> FA 18:2(9Z,12Z) chain [chloroplast] + FA 18:3(9Z,12Z,15Z) chain [chloroplast] + DGDG C36 backbone [chloroplast] | several | - | - | -
SLIMEr_430: SLIME reaction | [GL0501] DGDG(18:3(9Z,12Z,15Z)/18:3(9Z,12Z,15Z)) [chloroplastMembrane] -> 2 FA 18:3(9Z,12Z,15Z) chain [chloroplast] + DGDG C36 backbone [chloroplast] | several | - | - | -
SLIMEr_432: SLIME reaction | [GL0501] DGDG(16:0/18:2(9Z,12Z)), eukaryotic [chloroplastMembrane] -> FA 16:0 chain [chloroplast] + FA 18:2(9Z,12Z) chain [chloroplast] + DGDG C34 backbone [chloroplast] | several | - | - | -
SLIMEr_434: SLIME reaction | [GL0501] DGDG(16:0/18:3(9Z,12Z,15Z)), eukaryotic [chloroplastMembrane] -> FA 16:0 chain [chloroplast] + FA 18:3(9Z,12Z,15Z) chain [chloroplast] + DGDG C34 backbone [chloroplast] | several | - | - | -
SLIMEr_436: SLIME reaction | [GL0501] DGDG(18:1(9Z)/16:0), prokaryotic [chloroplastMembrane] -> FA 16:0 chain [chloroplast] + FA 18:1(9Z) chain [chloroplast] + DGDG C34 backbone [chloroplast] | several | - | - | -
SLIMEr_438: SLIME reaction | [GL0501] DGDG(18:1(9Z)/16:1(7Z)), prokaryotic [chloroplastMembrane] -> FA 16:1(7Z) chain [chloroplast] + FA 18:1(9Z) chain [chloroplast] + DGDG C34 backbone [chloroplast] | several | - | - | -
SLIMEr_440: SLIME reaction | [GL0501] DGDG(18:2(9Z,12Z)/16:0), prokaryotic [chloroplastMembrane] -> FA 16:0 chain [chloroplast] + FA 18:2(9Z,12Z) chain [chloroplast] + DGDG C34 backbone [chloroplast] | several | - | - | -
SLIMEr_442: SLIME reaction | [GL0501] DGDG(18:2(9Z,12Z)/16:1(7Z)), prokaryotic [chloroplastMembrane] -> FA 16:1(7Z) chain [chloroplast] + FA 18:2(9Z,12Z) chain [chloroplast] + DGDG C34 backbone [chloroplast] | several | - | - | -
SLIMEr_444: SLIME reaction | [GL0501] DGDG(18:1(9Z)/16:2(7Z,10Z)), prokaryotic [chloroplastMembrane] -> FA 16:2(7Z,10Z) chain [chloroplast] + FA 18:1(9Z) chain [chloroplast] + DGDG C34 backbone [chloroplast] | several | - | - | -
SLIMEr_446: SLIME reaction | [GL0501] DGDG(18:3(9Z,12Z,15Z)/16:0), prokaryotic [chloroplastMembrane] -> FA 16:0 chain [chloroplast] + FA 18:3(9Z,12Z,15Z) chain [chloroplast] + DGDG C34 backbone [chloroplast] | several | - | - | -
SLIMEr_448: SLIME reaction | [GL0501] DGDG(18:2(9Z,12Z)/16:2(7Z,10Z)), prokaryotic [chloroplastMembrane] -> FA 16:2(7Z,10Z) chain [chloroplast] + FA 18:2(9Z,12Z) chain [chloroplast] + DGDG C34 backbone [chloroplast] | several | - | - | -
SLIMEr_450: SLIME reaction | [GL0501] DGDG(18:2(9Z,12Z)/16:3(7Z,10Z,13Z)), prokaryotic [chloroplastMembrane] -> FA 16:3(7Z,10Z,13Z) chain [chloroplast] + FA 18:2(9Z,12Z) chain [chloroplast] + DGDG C34 backbone [chloroplast] | several | - | - | -
SLIMEr_452: SLIME reaction | [GL0501] DGDG(18:3(9Z,12Z,15Z)/16:2(7Z,10Z)), prokaryotic [chloroplastMembrane] -> FA 16:2(7Z,10Z) chain [chloroplast] + FA 18:3(9Z,12Z,15Z) chain [chloroplast] + DGDG C34 backbone [chloroplast] | several | - | - | -
SLIMEr_454: SLIME reaction | [GL0501] DGDG(18:3(9Z,12Z,15Z)/16:3(7Z,10Z,13Z)), prokaryotic [chloroplastMembrane] -> FA 16:3(7Z,10Z,13Z) chain [chloroplast] + FA 18:3(9Z,12Z,15Z) chain [chloroplast] + DGDG C34 backbone [chloroplast] | several | - | - | -
SLIMEr_1063: SLIME reaction | [GP0401] PG(18:1(9Z)/16:0), prokaryotic [chloroplastMembrane] -> FA 16:0 chain [chloroplast] + FA 18:1(9Z) chain [chloroplast] + PG backbone [chloroplast] | several | - | - | -
SLIMEr_1064: SLIME reaction | [GP0401] PG(18:1(9Z)/16:1(3E)), prokaryotic [chloroplastMembrane] -> FA 16:1(7Z) chain [chloroplast] + FA 18:1(9Z) chain [chloroplast] + PG backbone [chloroplast] | several | - | - | -
SLIMEr_1065: SLIME reaction | [GP0401] PG(18:2(9Z,12Z)/16:1(3E)), prokaryotic [chloroplastMembrane] -> FA 16:1(7Z) chain [chloroplast] + FA 18:2(9Z,12Z) chain [chloroplast] + PG backbone [chloroplast] | several | - | - | -
SLIMEr_1066: SLIME reaction | [GP0401] PG(18:3(9Z,12Z,15Z)/16:1(3E)), prokaryotic [chloroplastMembrane] -> FA 16:1(7Z) chain [chloroplast] + FA 18:3(9Z,12Z,15Z) chain [chloroplast] + PG backbone [chloroplast] | several | - | - | -
SLIMEr_1067: SLIME reaction | [GP0501] PGP(18:1(9Z)/16:0), prokaryotic [chloroplastMembrane] -> FA 16:0 chain [chloroplast] + FA 18:1(9Z) chain [chloroplast] + PGP backbone [chloroplast] | several | - | - | -
SLIMEr_145: SLIME reaction | [GP1301] CDP-DG(18:1(9Z)/16:0), prokaryotic [chloroplastMembrane] -> FA 16:0 chain [chloroplast] + FA 18:1(9Z) chain [chloroplast] + CDP-DG C34 backbone [chloroplast] | several | - | - | -
SLIMEr_1273: SLIME reaction | [GL0501] SQDG(16:0/18:2(9Z,12Z)), eukaryotic [chloroplastMembrane] -> FA 16:0 chain [chloroplast] + FA 18:2(9Z,12Z) chain [chloroplast] + SQDG backbone [chloroplast] | several | - | - | -
SLIMEr_1274: SLIME reaction | [GL0501] SQDG(16:0/18:3(9Z,12Z,15Z)), eukaryotic [chloroplastMembrane] -> FA 16:0 chain [chloroplast] + FA 18:3(9Z,12Z,15Z) chain [chloroplast] + SQDG backbone [chloroplast] | several | - | - | -
SLIMEr_1275: SLIME reaction | [GL0501] SQDG(18:1(9Z)/16:0), prokaryotic [chloroplastMembrane] -> FA 16:0 chain [chloroplast] + FA 18:1(9Z) chain [chloroplast] + SQDG backbone [chloroplast] | several | - | - | -
SLIMEr_1276: SLIME reaction | [GL0501] SQDG(18:2(9Z,12Z)/16:0), prokaryotic [chloroplastMembrane] -> FA 16:0 chain [chloroplast] + FA 18:2(9Z,12Z) chain [chloroplast] + SQDG backbone [chloroplast] | several | - | - | -
SLIMEr_1277: SLIME reaction | [GL0501] SQDG(18:3(9Z,12Z,15Z)/16:0), prokaryotic [chloroplastMembrane] -> FA 16:0 chain [chloroplast] + FA 18:3(9Z,12Z,15Z) chain [chloroplast] + SQDG backbone [chloroplast] | several | - | - | -
SLIMEr_799: SLIME reaction | [GL0401] MGMG(0:0/16:2(7Z,10Z)) -> FA 16:2(7Z,10Z) chain + MGMG backbone | chloroplast | - | - | -
SLIMEr_800: SLIME reaction | [GL0401] MGMG(0:0/16:3(7Z,10Z,13Z)) -> FA 16:3(7Z,10Z,13Z) chain + MGMG backbone | chloroplast | - | - | -
SLIMEr_801: SLIME reaction | [GL0401] MGMG(0:0/18:2(9Z,12Z)) -> FA 18:2(9Z,12Z) chain + MGMG backbone | chloroplast | - | - | -
SLIMEr_802: SLIME reaction | [GL0401] MGMG(0:0/18:3(9Z,12Z,15Z)) -> FA 18:3(9Z,12Z,15Z) chain + MGMG backbone | chloroplast | - | - | -
SLIMEr_332: SLIME reaction | [GL0201] DG(16:1(7Z)_16:0) [chloroplastMembrane] -> FA 16:0 chain [chloroplast] + FA 16:1(7Z) chain [chloroplast] + DG backbone [chloroplast] | several | - | - | -
SLIMEr_333: SLIME reaction | [GL0201] DG(16:1(7Z)/16:1(7Z)) [chloroplastMembrane] -> 2 FA 16:1(7Z) chain [chloroplast] + DG backbone [chloroplast] | several | - | - | -
SLIMEr_334: SLIME reaction | [GL0201] DG(16:1(7Z)_16:2(7Z,10Z)) [chloroplastMembrane] -> FA 16:1(7Z) chain [chloroplast] + FA 16:2(7Z,10Z) chain [chloroplast] + DG backbone [chloroplast] | several | - | - | -
SLIMEr_335: SLIME reaction | [GL0201] DG(16:2(7Z,10Z)/16:2(7Z,10Z)) [chloroplastMembrane] -> 2 FA 16:2(7Z,10Z) chain [chloroplast] + DG backbone [chloroplast] | several | - | - | -
SLIMEr_336: SLIME reaction | [GL0201] DG(16:2(7Z,10Z)/16:3(7Z,10Z,13Z)) [chloroplastMembrane] -> FA 16:2(7Z,10Z) chain [chloroplast] + FA 16:3(7Z,10Z,13Z) chain [chloroplast] + DG backbone [chloroplast] | several | - | - | -
SLIMEr_350: SLIME reaction | [GL0201] DG(18:2(9Z,12Z)_18:3(9Z,12Z,15Z)) [chloroplastMembrane] -> FA 18:2(9Z,12Z) chain [chloroplast] + FA 18:3(9Z,12Z,15Z) chain [chloroplast] + DG backbone [chloroplast] | several | - | - | -
SLIMEr_352: SLIME reaction | [GL0201] DG(18:3(9Z,12Z,15Z)/18:3(9Z,12Z,15Z)) [chloroplastMembrane] -> 2 FA 18:3(9Z,12Z,15Z) chain [chloroplast] + DG backbone [chloroplast] | several | - | - | -
SLIMEr_401: SLIME reaction | [GL0201] DG(16:0/18:3(9Z,12Z,15Z)), eukaryotic [chloroplastMembrane] -> FA 16:0 chain [chloroplast] + FA 18:3(9Z,12Z,15Z) chain [chloroplast] + DG backbone [chloroplast] | several | - | - | -
SLIMEr_404: SLIME reaction | [GL0201] DG(18:1(9Z)/16:1(7Z)), prokaryotic [chloroplastMembrane] -> FA 16:1(7Z) chain [chloroplast] + FA 18:1(9Z) chain [chloroplast] + DG backbone [chloroplast] | several | - | - | -
SLIMEr_405: SLIME reaction | [GL0201] DG(18:1(9Z)/16:2(7Z,10Z)), prokaryotic [chloroplastMembrane] -> FA 16:2(7Z,10Z) chain [chloroplast] + FA 18:1(9Z) chain [chloroplast] + DG backbone [chloroplast] | several | - | - | -
SLIMEr_406: SLIME reaction | [GL0201] DG(18:2(9Z,12Z)/16:1(7Z)), prokaryotic [chloroplastMembrane] -> FA 16:1(7Z) chain [chloroplast] + FA 18:2(9Z,12Z) chain [chloroplast] + DG backbone [chloroplast] | several | - | - | -
SLIMEr_407: SLIME reaction | [GL0201] DG(18:2(9Z,12Z)/16:2(7Z,10Z)), prokaryotic [chloroplastMembrane] -> FA 16:2(7Z,10Z) chain [chloroplast] + FA 18:2(9Z,12Z) chain [chloroplast] + DG backbone [chloroplast] | several | - | - | -
SLIMEr_408: SLIME reaction | [GL0201] DG(18:2(9Z,12Z)/16:3(7Z,10Z,13Z)), prokaryotic [chloroplastMembrane] -> FA 16:3(7Z,10Z,13Z) chain [chloroplast] + FA 18:2(9Z,12Z) chain [chloroplast] + DG backbone [chloroplast] | several | - | - | -
SLIMEr_409: SLIME reaction | [GL0201] DG(18:3(9Z,12Z,15Z)/16:2(7Z,10Z)), prokaryotic [chloroplastMembrane] -> FA 16:2(7Z,10Z) chain [chloroplast] + FA 18:3(9Z,12Z,15Z) chain [chloroplast] + DG backbone [chloroplast] | several | - | - | -
SLIMEr_410: SLIME reaction | [GL0201] DG(18:3(9Z,12Z,15Z)/16:3(7Z,10Z,13Z)), prokaryotic [chloroplastMembrane] -> FA 16:3(7Z,10Z,13Z) chain [chloroplast] + FA 18:3(9Z,12Z,15Z) chain [chloroplast] + DG backbone [chloroplast] | several | - | - | -
SLIMEr_1281: SLIME reaction | [GL0301] TG(16:0/16:0/16:0) [plastoglobuli] -> 3 FA 16:0 chain [chloroplast] + TG backbone [chloroplast] | several | - | - | -
SLIMEr_1591: SLIME reaction | TG backbone + TG backbone + TG backbone + TG backbone -> TG backbone | chloroplast | - | - | -
SLIMEr_1282: SLIME reaction | [GL0301] TG(16:0_16:0_16:1(7Z)) [plastoglobuli] -> 2 FA 16:0 chain [chloroplast] + FA 16:1(7Z) chain [chloroplast] + TG backbone [chloroplast] | several | - | - | -
SLIMEr_1283: SLIME reaction | [GL0301] TG(16:0_16:1(7Z)_16:1(7Z)) [plastoglobuli] -> FA 16:0 chain [chloroplast] + 2 FA 16:1(7Z) chain [chloroplast] + TG backbone [chloroplast] | several | - | - | -
SLIMEr_1284: SLIME reaction | [GL0301] TG(16:0/16:0/16:2(7Z,10Z)) [plastoglobuli] -> 2 FA 16:0 chain [chloroplast] + FA 16:2(7Z,10Z) chain [chloroplast] + TG backbone [chloroplast] | several | - | - | -
SLIMEr_1285: SLIME reaction | [GL0301] TG(16:0_16:1(7Z)_16:2(7Z,10Z)) [plastoglobuli] -> FA 16:0 chain [chloroplast] + FA 16:1(7Z) chain [chloroplast] + FA 16:2(7Z,10Z) chain [chloroplast] + TG backbone [chloroplast] | several | - | - | -